# Biosynthesis of various plant secondary metabolites - Sphingopyxis sp. YF1
KEGG pathway spyf00999
Organism: Sphingopyxis sp. YF1 (Prokaryotes > Bacteria > Alphaproteobacteria > Sphingopyxis)
The steps and any description are KEGG's general ones. This genome's genes are matched to them by orthology.
Class: Metabolism > Biosynthesis of other secondary metabolites

## Reactions
L-Methionine => S-Adenosyl-L-methionine. Orthophosphate + Diphosphate + S-Adenosyl-L-methionine <=> ATP + L-Methionine + H2O (R00177, EC 2.5.1.6). Catalysed by S-adenosylmethionine synthetase: EAO27_00940.
cis-beta-D-Glucosyl-2-hydroxycinnamate => cis-2-Hydroxycinnamate. cis-beta-D-Glucosyl-2-hydroxycinnamate + H2O <=> cis-2-Hydroxycinnamate + D-Glucose (R04998, EC 3.2.1.21). Catalysed by beta-glucosidase: EAO27_14840.
3-Dehydroshikimate => 3,5-Dehydroshikimate. 3-Dehydroshikimate + NADP+ <=> 3,5-Dehydroshikimate + NADPH + H+ (R12885, EC 1.1.1.25). Catalysed by shikimate dehydrogenase: EAO27_17920.
